One subsystem of Path2Models BMID000000142119, a genome-scale metabolic model of Leptolyngbya sp. PCC 7376: 1 reaction and 1 gene.
The model assigns no subsystems; reactions are grouped by the KEGG pathway of their KEGG reaction, so a group may be only a fragment of its pathway. Arrows are two-way because the pipeline did not curate directions.

1. Benzoyl phosphate phosphohydrolase, EC 3.6.1.7
   H2O + Benzoyl phosphate <=> 2 H(+) + benzoate + phosphate  (intracellular)
   Genes: Lepto7376_1497

Subsystem: Aminobenzoate degradation